Path2Models BMID000000140600: Reactions with no subsystem (part 1 of 3)
Organism: Hydrogenobaculum sp. (strain Y04AAS1)
464 reactions and 277 genes.

1. Coenzyme B:coenzyme M:methanophenazine oxidoreductase, EC 1.8.98.1
   coenzyme M + Coenzyme B ⇌ CoM-S-S-CoB(4-)  (intracellular)
   Genes: HY04AAS1_1077 or HY04AAS1_1081 or HY04AAS1_1078 or HY04AAS1_1082 or HY04AAS1_1080

2. MNXR8196_i, EC 1.8.98.1
   methanophenazine + coenzyme M + coenzyme B(3-) ⇌ CoM-S-S-CoB(4-) + dihydromethanophenazine  (intracellular)
   Genes: MetaCyc_GH30_1115_MONOMER or MetaCyc_GH30_1114_MONOMER

3. citrate hydroxymutase, EC 4.2.1.3
   isocitrate(3-) ⇌ citrate  (intracellular)
   Genes: HY04AAS1_0606

4. RXN-14047
   citrate ⇌ D-threo-isocitrate(3-)  (intracellular)
   Genes: MetaCyc_GH30_624_MONOMER

5. MNXR444_i, EC 4.2.1.3
   H2O + cis-aconitate(3-) ⇌ D-threo-isocitrate(3-)  (intracellular)
   Genes: MetaCyc_GH30_624_MONOMER

6. MNXR5632_i, EC 1.1.1.-, 1.1.1.42
   H(+) + oxalatosuccinate(3-) + NADPH ⇌ D-threo-isocitrate(3-) + NADP(+)  (intracellular)
   Genes: MetaCyc_GH30_1480_MONOMER

7. MNXR3069_i, EC 1.1.1.42
   D-threo-isocitrate(3-) + NADP(+) ⇌ CO(2) + 2-oxoglutarate + NADPH  (intracellular)
   Genes: MetaCyc_GH30_1480_MONOMER

8. 2-Oxoglutarate dehydrogenase complex, EC 1.2.1.52, 1.2.4.2, 1.8.1.4, 2.3.1.61
   CoA + 2-oxoglutarate + NAD(+) ⇌ NADH(2-) + CO(2) + succinyl-CoA(5-)  (intracellular)
   Genes: HY04AAS1_0082 or HY04AAS1_0328 or HY04AAS1_0537 or HY04AAS1_1240 or HY04AAS1_1436 or HY04AAS1_1437

9. pyruvate:NAD+ 2-oxidoreductase (CoA-acetylating), EC 1.2.1.-, 1.2.1.51, 1.2.4.1, 1.8.1.4, 2.3.1.12
   CoA + pyruvate + NAD(+) ⇌ NADH(2-) + CO(2) + acetyl-CoA(4-)  (intracellular)
   Genes: HY04AAS1_0040 or HY04AAS1_0041 or HY04AAS1_0042 or HY04AAS1_0328 or HY04AAS1_1240 or HY04AAS1_1635 or HY04AAS1_1636 or HY04AAS1_1637 or MetaCyc_GH30_344_MONOMER

10. Acetyl-CoA:carbon-dioxide ligase (ADP-forming), EC 6.4.1.2
   acetyl-CoA(4-) + Carboxybiotin-carboxyl-carrier protein ⇌ malonyl-CoA(5-) + Holo-[carboxylase]  (intracellular)
   Genes: HY04AAS1_0355 or HY04AAS1_0829 or HY04AAS1_1026 or HY04AAS1_1377

11. biotin-carboxyl-carrier-protein:carbon-dioxide ligase (ADP-forming), EC 6.3.4.14
   ATP + bicarbonate + Holo-[carboxylase] ⇌ Carboxybiotin-carboxyl-carrier protein + ADP + phosphate  (intracellular)
   Genes: HY04AAS1_1377 or HY04AAS1_0355 or HY04AAS1_0829 or HY04AAS1_1026

12. MNXR61853_i, EC 2.3.1.169
   CoA + a [methyl-Co(III) corrinoid Fe-S protein] + carbon monoxide ⇌ acetyl-CoA(4-) + a [Co(I) corrinoid Fe-S protein]  (intracellular)
   Genes: MetaCyc_GH30_46_MONOMER or MetaCyc_GH30_1602_MONOMER or MetaCyc_GH30_1688_MONOMER

13. MNXR24111_i, EC 2.3.1.12
   CoA + a [pyruvate dehydrogenase E2 protein] N6-S-acetyldihydrolipoyl-L-lysine ⇌ a [pyruvate dehydrogenase E2 protein] N6-dihydrolipoyl-L-lysine + acetyl-CoA(4-)  (intracellular)

14. MNXR24110_i, EC 1.8.1.4
   H(+) + NADH(2-) + a [pyruvate dehydrogenase E2 protein] N6-lipoyl-L-lysine ⇌ a [pyruvate dehydrogenase E2 protein] N6-dihydrolipoyl-L-lysine + NAD(+)  (intracellular)
   Genes: MetaCyc_GH30_1279_MONOMER

15. RXN-13158.c, EC 1.1.1.85
   NAD(+) + (2R,3S)-3-isopropylmalate(2-) ⇌ NADH(2-) + CO(2) + 4-methyl-2-oxopentanoate  (intracellular)
   Genes: HY04AAS1_1260 or MetaCyc_GH30_1300_MONOMER

16. 2-oxoglutarate:[dihydrolipoyllysine-residue succinyltransferase]-lipoyllysine 2-oxidoreductase (decarboxylating, acceptor-succinylating), EC 1.2.4.2
   2 H(+) + 2-oxoglutarate + Enzyme N6-(lipoyl)lysine ⇌ CO(2) + [Dihydrolipoyllysine-residue succinyltransferase] S-succinyldihydrolipoyllysine  (intracellular)
   Genes: HY04AAS1_0082 or HY04AAS1_0328 or HY04AAS1_0537 or HY04AAS1_1240 or HY04AAS1_1436 or HY04AAS1_1437

17. MNXR62388_i, EC 2.3.1.180
   a 3-oxo-glutaryl-[acp] methyl ester + CoA + CO(2) ⇌ a malonyl-[acp] + malonyl-CoA methyl ester  (intracellular)

18. MNXR62017_i, EC 2.3.1.39
   H(+) + holo-[acyl-carrier protein] + malonyl-CoA ⇌ CoA + a malonyl-[acp]  (intracellular)
   Genes: MetaCyc_GH30_767_MONOMER

19. MNXR37790_i
   a 3-oxo-petroslinoyl-[acp] + CO(2) + holo-[acyl-carrier protein] ⇌ a Δ4-hexadecenoyl-[acp] + a malonyl-[acp]  (intracellular)

20. MNXR37931_i
   a cis-Δ3-decenoyl-[acp] + a malonyl-[acp] ⇌ a 3-oxo-cis-Δ5-dodecenoyl-[acp] + CO(2) + holo-[acyl-carrier protein]  (intracellular)
   Genes: MetaCyc_GH30_529_MONOMER

21. MNXR24130_i, EC 1.1.1.100
   H(+) + a 3-oxo-cis-Δ5-dodecenoyl-[acp] + NADPH ⇌ a 3R-hydroxy cis Δ5-dodecenoyl-[acp] + NADP(+)  (intracellular)
   Genes: MetaCyc_GH30_527_MONOMER

22. MNXR24131_i, EC 4.2.1.59
   a trans-Δ3-cis-Δ5-dodecenoyl-[acp] + H2O ⇌ a 3R-hydroxy cis Δ5-dodecenoyl-[acp]  (intracellular)

23. MNXR37828_i, EC 1.14.13.-
   3 H(+) + NADP(+) + divinyl protochlorophyllide a ⇌ NADPH + 131-oxo-magnesium-protoporphyrin IX 13-monomethyl ester  (intracellular)

24. MNXR37827_i, EC 1.14.13.-
   3 H(+) + NADP(+) + 131-oxo-magnesium-protoporphyrin IX 13-monomethyl ester ⇌ NADPH + 131-hydroxy-magnesium-protoporphyrin IX 13-monomethyl ester  (intracellular)

25. MNXR52397_i, EC 1.14.13.-
   H2O + NADPH + magnesium-protoporphyrin IX 13-monomethyl ester ⇌ 3 H(+) + NADP(+) + 131-hydroxy-magnesium-protoporphyrin IX 13-monomethyl ester  (intracellular)

26. MNXR21508_i, EC 1.3.1.10
   H(+) + an enoylglutaryl-[acp] methyl ester + NADPH ⇌ a glutaryl-[acp] methyl ester + NADP(+)  (intracellular)

27. MNXR37413_i, EC 2.3.1.41
   a 3-oxo-pimelyl-[acp] methyl ester + CO(2) + holo-[acyl-carrier protein] ⇌ a glutaryl-[acp] methyl ester + a malonyl-[acp]  (intracellular)
   Genes: MetaCyc_GH30_247_MONOMER

28. MNXR64084_i, EC 2.3.1.41
   a cis-delta15-C34:1-[acp] + a malonyl-[acp] ⇌ a cis-delta17-3-oxo-C36:1-[acp] + CO(2) + holo-[acyl-carrier protein]  (intracellular)
   Genes: MetaCyc_GH30_247_MONOMER

29. MNXR64086_i, EC 1.1.1.100
   H(+) + a cis-delta17-3-oxo-C36:1-[acp] + NADPH ⇌ a cis-delta17-3-hydroxyC36:1-[acp] + NADP(+)  (intracellular)
   Genes: MetaCyc_GH30_527_MONOMER

30. MNXR21512_i, EC 1.3.1.10
   H(+) + an enoylpimelyl-[acp] methyl ester + NADPH ⇌ a pimelyl-[acp] methyl ester + NADP(+)  (intracellular)

31. MNXR21513_i, EC 3.1.1.85
   H(+) + a pimelyl-[acp] + methanol ⇌ a pimelyl-[acp] methyl ester + H2O  (intracellular)

32. MNXR20331_i, EC 1.3.1.10
   H(+) + a trans-2-enoyl-[acyl-carrier protein] + NADPH ⇌ NADP(+) + a 2,3,4-saturated fatty acyl-[acp]  (intracellular)
   Genes: MetaCyc_GH30_1639_MONOMER

33. MNXR20330_i, EC 1.3.1.9
   H(+) + NADH(2-) + a trans-2-enoyl-[acyl-carrier protein] ⇌ a 2,3,4-saturated fatty acyl-[acp] + NAD(+)  (intracellular)

34. MNXR36837_i, EC 2.3.1.41
   CO(2) + a 3-oxoacyl-[acp] + holo-[acyl-carrier protein] ⇌ a 2,3,4-saturated fatty acyl-[acp] + a malonyl-[acp]  (intracellular)
   Genes: MetaCyc_GH30_247_MONOMER

35. MNXR37315_i, EC 2.3.1.41
   a 3-oxo-cis-Δ7-tetradecenoyl-[acp] + CO(2) + holo-[acyl-carrier protein] ⇌ a cis-Δ5-dodecenoyl-[acp] + a malonyl-[acp]  (intracellular)
   Genes: MetaCyc_GH30_529_MONOMER or MetaCyc_GH30_247_MONOMER

36. MNXR24132_i, EC 1.3.1.10
   H(+) + a trans-Δ3-cis-Δ5-dodecenoyl-[acp] + NADPH ⇌ a cis-Δ5-dodecenoyl-[acp] + NADP(+)  (intracellular)

37. MNXR36761_i, EC 1.14.13.-
   H2O + NADP(+) + 6-methoxy-2-octaprenylhydroquinone ⇌ H(+) + 2-methoxy-6-(all-trans-octaprenyl)phenol + dioxygen + NADPH  (intracellular)

38. MNXR62587_i, EC 1.10.3.10, 1.10.3.11
   5 H(+) + 2 H2O + 2 L-glutamine residue ⇌ 5 H(+) + 2 an ubiquinol + dioxygen  (intracellular)
   Genes: MetaCyc_GH30_483_MONOMER

39. MNXR63906_i, EC 1.10.3.-
   4 H(+) + 2 H2O + 2 L-glutamine residue ⇌ 4 H(+) + 2 an ubiquinol + dioxygen  (intracellular)
   Genes: MetaCyc_GH30_483_MONOMER

40. MNXR63948_i, EC 1.3.5.2, 1.3.99.11
   (S)-dihydroorotate + L-glutamine residue ⇌ an ubiquinol + orotate  (intracellular)
   Genes: MetaCyc_GH30_1283_MONOMER

41. MNXR63912_i, EC 1.6.5.3, 1.6.5.9
   H(+) + NADH(2-) + L-glutamine residue ⇌ an ubiquinol + NAD(+)  (intracellular)
   Genes: MetaCyc_GH30_773_MONOMER or MetaCyc_GH30_778_MONOMER or MetaCyc_GH30_783_MONOMER or MetaCyc_GH30_787_MONOMER

42. MNXR64189_i, EC 1.3.5.1
   succinate(2-) + L-glutamine residue ⇌ an ubiquinol + fumarate(2-)  (intracellular)
   Genes: MetaCyc_GH30_321_MONOMER or MetaCyc_GH30_768_MONOMER

43. MNXR61449_i, EC 1.10.2.2
   2 a reduced c-type cytochrome + L-glutamine residue ⇌ an ubiquinol + 2 ferricytochrome c  (intracellular)
   Genes: MetaCyc_GH30_1586_MONOMER or MetaCyc_GH30_1588_MONOMER

44. MNXR62045_i, EC 1.6.5.3
   5 H(+) + NADH(2-) + L-glutamine residue ⇌ 4 H(+) + an ubiquinol + NAD(+)  (intracellular)
   Genes: MetaCyc_GH30_773_MONOMER or MetaCyc_GH30_778_MONOMER or MetaCyc_GH30_779_MONOMER or MetaCyc_GH30_783_MONOMER or MetaCyc_GH30_787_MONOMER or MetaCyc_GH30_788_MONOMER or MetaCyc_GH30_1343_MONOMER or MetaCyc_GH30_1344_MONOMER or MetaCyc_GH30_1446_MONOMER

45. MNXR23950_i, EC 1.3.1.9
   H(+) + NADH(2-) + a trans oct-2-enoyl-[acp] ⇌ an octanoyl-[acp] + NAD(+)  (intracellular)
   Genes: MetaCyc_GH30_1639_MONOMER

46. MNXR63794_i, EC 2.3.1.41
   H(+) + an octanoyl-[acp] + malonyl-CoA ⇌ CoA + CO(2) + a 3-oxo-decanoyl-[acp]  (intracellular)
   Genes: MetaCyc_GH30_529_MONOMER or MetaCyc_GH30_247_MONOMER

47. MNXR37882_i, EC 2.3.1.41
   CO(2) + a 3-oxo-decanoyl-[acp] + holo-[acyl-carrier protein] ⇌ an octanoyl-[acp] + a malonyl-[acp]  (intracellular)

48. MNXR23869_i, EC 1.3.1.39
   H(+) + NADPH + a trans oct-2-enoyl-[acp] ⇌ NADP(+) + an octanoyl-[acp]  (intracellular)

49. hydrogen:NADP+ oxidoreductase, EC 1.12.1.2, 1.12.1.3
   H(+) + NADPH ⇌ NADP(+) + H2  (intracellular)
   Genes: MetaCyc_GH30_1346_MONOMER

50. hydrogen:(acceptor) oxidoreductase, EC 1.12.1.2, 1.12.2.1, 1.12.99.6
   AH2 ⇌ an oxidized electron acceptor + H2  (intracellular)
   Genes: MetaCyc_GH30_55_MONOMER or MetaCyc_GH30_1346_MONOMER or MetaCyc_GH30_57_MONOMER or MetaCyc_GH30_1473_MONOMER

51. succinate:acceptor oxidoreductase, EC 1.3.99.1
   AH2 + fumarate(2-) ⇌ succinate(2-) + an oxidized electron acceptor  (intracellular)
   Genes: HY04AAS1_0305 or HY04AAS1_0635 or HY04AAS1_0741 or MetaCyc_GH30_321_MONOMER or MetaCyc_GH30_768_MONOMER or MetaCyc_GH30_656_MONOMER

52. (R)-2-hydroxy-acid:acceptor 2-oxidoreductase, EC 1.1.99.6
   pyruvate + AH2 ⇌ (R)-lactate + an oxidized electron acceptor  (intracellular)
   Genes: MetaCyc_GH30_865_MONOMER

53. MNXR61977_i, EC 1.14.99.3
   2 H(+) + 3 AH2 + heme b + 3 dioxygen ⇌ Fe(2+) + 3 H2O + biliverdin(2-) + carbon monoxide + 3 an oxidized electron acceptor  (intracellular)
   Genes: MetaCyc_GH30_1479_MONOMER

54. MNXR57577_i, EC 4.1.99.17
   3 H(+) + 5'-deoxyadenosine + formate + L-methionine zwitterion + 4-amino-2-methyl-5-phosphonatomethylpyrimidine(2-) + carbon monoxide ⇌ S-adenosyl-L-methionine + 5-amino-1-(5-phosphonato-D-ribosyl)imidazol-3-ium  (intracellular)
   Genes: MetaCyc_GH30_1140_MONOMER

55. MNXR49860_i, EC 2.8.1.-
   H(+) + S-adenosyl-L-homocysteine + 5'-deoxyadenosine + L-methionine zwitterion + an unsulfurated sulfur acceptor + 2-methylthio-N-6-isopentyl adenosine-37 tRNA ⇌ 2 S-adenosyl-L-methionine + N-6-isopentyl adenosine-37 tRNA + S-sulfanyl-[acceptor]  (intracellular)
   Genes: MetaCyc_GH30_884_MONOMER

56. MNXR49040_i, EC 2.8.1.6
   H(+) + biotin + 2 5'-deoxyadenosine + 2 L-methionine zwitterion + an unsulfurated sulfur acceptor ⇌ dethiobiotin(1-) + 2 S-adenosyl-L-methionine + S-sulfanyl-[acceptor]  (intracellular)
   Genes: MetaCyc_GH30_1032_MONOMER

57. MNXR49698_i, EC 2.1.1.-
   S-adenosyl-L-homocysteine + a methylated methyl acceptor ⇌ S-adenosyl-L-methionine + a demethylated methyl acceptor  (intracellular)

58. MNXR62389_i, EC 2.1.1.197
   S-adenosyl-L-homocysteine + malonyl-CoA methyl ester ⇌ S-adenosyl-L-methionine + malonyl-CoA  (intracellular)

59. MNXR63788_i, EC 2.3.1.41
   H(+) + a palmitoyl-[acp] + malonyl-CoA ⇌ a 3-oxo-stearoyl-[acp] + CoA + CO(2)  (intracellular)
   Genes: MetaCyc_GH30_529_MONOMER or MetaCyc_GH30_247_MONOMER

60. RXN3O-1803
   a palmitoyl-[acp] + a malonyl-[acp] ⇌ a 3-oxo-stearoyl-[acp] + CO(2) + holo-[acyl-carrier protein]  (intracellular)
   Genes: MetaCyc_GH30_529_MONOMER

61. MNXR23932_i, EC 1.1.1.100
   H(+) + a 3-oxo-stearoyl-[acp] + NADPH ⇌ a (R)-3-hydroxystearoyl-[acp] + NADP(+)  (intracellular)
   Genes: MetaCyc_GH30_527_MONOMER

62. MNXR23933_i, EC 4.2.1.59
   a trans-octadec-2-enoyl-[acp] + H2O ⇌ a (R)-3-hydroxystearoyl-[acp]  (intracellular)

63. RXN-14014
   (4S)-4-hydroxy-2,3,4,5-tetrahydro-(2S)-dipicolinate + NADPH + H(+) ⇌ (S)-2,3,4,5-tetrahydrodipicolinate(2-) + NADP(+) + H2O  (intracellular)
   Genes: MetaCyc_GH30_74_MONOMER

64. MNXR62701_i
   H(+) + NADPH + selenodiglutathione(2-) ⇌ H(+) + NADP(+) + glutathione + glutathioselenol(1-)  (intracellular)

65. MNXR62703_i
   H(+) + NADPH + glutathioselenol(1-) ⇌ NADP(+) + glutathione + hydrogen selenide  (intracellular)

66. MNXR62674_i, EC 1.8.4.9
   3 H(+) + selenous acid + AMP + glutathione disulfide(2-) ⇌ 2 H(+) + adenosine 5'-phosphoselenate + 2 glutathione  (intracellular)

67. MNXR24790_i
   elemental sulfur + glutathione ⇌ S-sulfanylglutathionate(1-)  (intracellular)

68. MNXR37333_i
   2 H(+) + 2 S-sulfanylglutathionate(1-) ⇌ bisorganyltrisulfane + hydrogen sulfide  (intracellular)

69. MNXR37787_i
   H(+) + poly(sulfide) macromolecule ⇌ elemental sulfur + hydrogen sulfide  (intracellular)

70. MNXR63485_i, EC 1.97.1.3
   AH2 + poly(sulfide) macromolecule ⇌ poly(sulfide) macromolecule + hydrogen sulfide + an oxidized electron acceptor  (intracellular)
   Genes: MetaCyc_GH30_325_MONOMER or MetaCyc_GH30_950_MONOMER

71. NADH:acceptor oxidoreductase, EC 1.6.99.3, 1.6.99.5
   H(+) + NADH(2-) + an oxidized electron acceptor ⇌ AH2 + NAD(+)  (intracellular)
   Genes: MetaCyc_GH30_226_MONOMER or MetaCyc_GH30_227_MONOMER or MetaCyc_GH30_774_MONOMER or MetaCyc_GH30_776_MONOMER or MetaCyc_GH30_780_MONOMER or MetaCyc_GH30_781_MONOMER or MetaCyc_GH30_782_MONOMER or MetaCyc_GH30_785_MONOMER or MetaCyc_GH30_789_MONOMER or MetaCyc_GH30_790_MONOMER or MetaCyc_GH30_791_MONOMER or MetaCyc_GH30_1170_MONOMER or MetaCyc_GH30_1345_MONOMER or MetaCyc_GH30_1348_MONOMER

72. MNXR62055_i, EC 1.14.-.-
   H2O + 3-demethylubiquinol-8 + an oxidized electron acceptor ⇌ 5-methoxy-2-methyl-3-octaprenylhydroquinone + AH2 + dioxygen  (intracellular)

73. MNXR36762_i, EC 2.1.1.201
   H(+) + 5-methoxy-2-methyl-3-octaprenylhydroquinone + S-adenosyl-L-homocysteine ⇌ S-adenosyl-L-methionine + 6-methoxy-2-octaprenylhydroquinone  (intracellular)
   Genes: MetaCyc_GH30_1401_MONOMER

74. MNXR37816_i, EC 2.1.1.131
   H(+) + S-adenosyl-L-methionine + cobalt-precorrin-3 ⇌ S-adenosyl-L-homocysteine + cobalt-precorrin-4  (intracellular)
   Genes: MetaCyc_GH30_1679_MONOMER

75. MNXR63742_i
   H(+) + S-adenosyl-L-homocysteine + tacrolimus (anhydrous) ⇌ 31-O-desmethylFK-506 + S-adenosyl-L-methionine  (intracellular)
   Genes: MetaCyc_GH30_1662_MONOMER

76. MNXR24277_i
   S-adenosyl-L-homocysteine + a methylated ribosomal protein L11 ⇌ S-adenosyl-L-methionine + a non-methylated ribosomal protein L11  (intracellular)
   Genes: MetaCyc_GH30_811_MONOMER

77. MNXR1632_i, EC 2.1.1.64
   H(+) + S-adenosyl-L-homocysteine + ubiquinol-8 ⇌ S-adenosyl-L-methionine + 3-demethylubiquinol-8  (intracellular)

78. S-Adenosyl-L-methionine:unsaturated-phospholipid methyltransferase (cyclizing), EC 2.1.1.79
   H(+) + S-adenosyl-L-homocysteine + a phospholipid cyclopropane fatty acid ⇌ a phospholipid olefinic fatty acid + S-adenosyl-L-methionine  (intracellular)
   Genes: MetaCyc_GH30_598_MONOMER

79. MNXR6043_i, EC 2.1.1.107
   S-adenosyl-L-homocysteine + precorrin-2(7-) ⇌ S-adenosyl-L-methionine + precorrin-1(8-)  (intracellular)
   Genes: MetaCyc_GH30_420_MONOMER or MetaCyc_GH30_616_MONOMER or MetaCyc_GH30_1122_MONOMER or MetaCyc_GH30_1334_MONOMER or MetaCyc_GH30_1577_MONOMER

80. S-adenosyl-L-methionine:uroporphyrinogen-III C-methyltransferase, EC 2.1.1.107
   H(+) + S-adenosyl-L-homocysteine + precorrin-1(8-) ⇌ S-adenosyl-L-methionine + uroporphyrinogen III(8-)  (intracellular)
   Genes: MetaCyc_GH30_359_MONOMER

81. MNXR5286_i, EC 2.1.1.107
   H(+) + 2 S-adenosyl-L-homocysteine + precorrin-2(7-) ⇌ 2 S-adenosyl-L-methionine + uroporphyrinogen III(8-)  (intracellular)
   Genes: MetaCyc_GH30_420_MONOMER or MetaCyc_GH30_616_MONOMER or MetaCyc_GH30_1122_MONOMER or MetaCyc_GH30_1334_MONOMER or MetaCyc_GH30_1577_MONOMER

82. MNXR57541_i, EC 2.1.1.221
   H(+) + S-adenosyl-L-homocysteine + N1-methylguanine9 in tRNA ⇌ guanine9 in tRNA + S-adenosyl-L-methionine  (intracellular)
   Genes: MetaCyc_GH30_127_MONOMER

83. MNXR57540_i, EC 2.1.1.228
   H(+) + S-adenosyl-L-homocysteine + N1-methylguanine37 in tRNA ⇌ guanine37 in tRNA + S-adenosyl-L-methionine  (intracellular)
   Genes: MetaCyc_GH30_127_MONOMER

84. MNXR57578_i, EC 4.1.99.19
   2 H(+) + 2-iminoacetate + 5'-deoxyadenosine + L-methionine zwitterion + 4-methylphenol + an oxidized electron acceptor ⇌ S-adenosyl-L-methionine + AH2 + L-tyrosine zwitterion  (intracellular)

85. ammonia:acceptor oxidoreductase, EC 1.7.99.1
   AH2 + hydroxylamine ⇌ NH4(+) + H2O + an oxidized electron acceptor  (intracellular)
   Genes: MetaCyc_GH30_355_MONOMER

86. MNXR63289_i
   H(+) + 2-acetyllactate + an oxidized electron acceptor ⇌ CO(2) + butane-2,3-dione + AH2  (intracellular)

87. ammonia monooxygenase, EC 1.14.99.39
   H2O + hydroxylamine + an oxidized electron acceptor ⇌ NH4(+) + AH2 + dioxygen  (intracellular)

88. Monocarboxylic acid amide amidohydrolase, EC 3.5.1.4
   H2O + monocarboxylic acid amide ⇌ H(+) + NH4(+) + fatty acid anion  (intracellular)
   Genes: MetaCyc_GH30_1503_MONOMER

89. 1,2-Diacyl-sn-glycerol acylhydrolase, EC 3.1.1.-, 3.1.1.3
   H2O + 1,2-diacyl-sn-glycerol ⇌ H(+) + 2-acylglycerol + fatty acid anion  (intracellular)

90. MNXR63184_i
   2-acylglycerol ⇌ a monoacylglycerol  (intracellular)

91. Acyl phosphate phosphohydrolase, EC 3.6.1.7
   H(+) + fatty acid anion + phosphate ⇌ acyl monophosphate + H2O  (intracellular)
   Genes: MetaCyc_GH30_174_MONOMER

92. Carboxylic-ester hydrolase, EC 3.1.1.1
   H(+) + fatty acid anion + a primary alcohol ⇌ carboxylic ester + H2O  (intracellular)
   Genes: MetaCyc_GH30_35_MONOMER

93. MNXR20390_i, EC 2.1.2.10
   a [glycine-cleavage complex H protein] N6-aminomethyldihydrolipoyl-L-lysine + (6S)-5,6,7,8-tetrahydrofolate ⇌ a [glycine-cleavage complex H protein] N6-dihydrolipoyl-L-lysine + NH4(+) + (6R)-5,10-methylenetetrahydrofolate  (intracellular)

94. MNXR23378_i, EC 1.8.1.4
   H(+) + NADH(2-) + a [glycine-cleavage complex H protein] N6-lipoyl-L-lysine ⇌ a [glycine-cleavage complex H protein] N6-dihydrolipoyl-L-lysine + NAD(+)  (intracellular)
   Genes: MetaCyc_GH30_1279_MONOMER

95. MNXR23954_i, EC 1.3.1.9
   H(+) + NADH(2-) + a trans hexadecenoyl-[acp] ⇌ a palmitoyl-[acp] + NAD(+)  (intracellular)
   Genes: MetaCyc_GH30_1639_MONOMER

96. MNXR23883_i, EC 1.3.1.39
   H(+) + NADPH + a trans hexadecenoyl-[acp] ⇌ a palmitoyl-[acp] + NADP(+)  (intracellular)

97. MNXR37887_i, EC 3.1.2.14
   H2O + a palmitoyl-[acp] ⇌ H(+) + palmitate + holo-[acyl-carrier protein]  (intracellular)

98. acyl-ACP:sn-glycerol-3-phosphate 1-O-acyltransferase, EC 2.3.1.15
   sn-glycerol 3-phosphate(2-) + acyl-[acyl-carrier protein] ⇌ 1-acyl-sn-glycerol 3-phosphate + holo-[acyl-carrier protein]  (intracellular)
   Genes: MetaCyc_GH30_246_MONOMER

99. MNXR38093_i, EC 2.3.1.191
   H(+) + UDP-2,3-bis(3-hydroxytetradecanoyl)-D-glucosamine(2-) + holo-[acyl-carrier protein] ⇌ UDP-3-O-[(3R)-3-hydroxytetradecanoyl]-D-glucosamine(1-) + an (3R)-3-hydroxymyristoyl-[acp]  (intracellular)
   Genes: MetaCyc_GH30_211_MONOMER

100. MNXR38095_i, EC 2.3.1.129
   UDP-N-acetyl-alpha-D-glucosamine(2-) + an (3R)-3-hydroxymyristoyl-[acp] ⇌ UDP-3-O-[(3R)-3-hydroxytetradecanoyl]-N-acetyl-alpha-D-glucosamine + holo-[acyl-carrier protein]  (intracellular)
   Genes: MetaCyc_GH30_1061_MONOMER

101. MNXR37414_i, EC 2.3.1.47
   H(+) + a pimelyl-[acp] + L-alanine zwitterion ⇌ 8-amino-7-oxononanoic acid zwitterion + CO(2) + holo-[acyl-carrier protein]  (intracellular)
   Genes: MetaCyc_GH30_556_MONOMER

102. MNXR64009_i, EC 2.3.1.41
   a cis-delta17-C36:1-[acp] + a malonyl-[acp] ⇌ a cis-delta19-3-oxo-C38:1-[acp] + CO(2) + holo-[acyl-carrier protein]  (intracellular)
   Genes: MetaCyc_GH30_247_MONOMER

103. MNXR64012_i, EC 1.1.1.100
   H(+) + a cis-delta19-3-oxo-C38:1-[acp] + NADPH ⇌ a cis-delta19-3-hydroxyC38:1-[acp] + NADP(+)  (intracellular)
   Genes: MetaCyc_GH30_527_MONOMER

104. MNXR24381_i, EC 1.3.1.-
   a (1'-hydroxy-3',5'-dioxo-2'-(3''-oxobutanoyl)cyclohexyl)-3,5-dioxohexanethioate-[PKS-acp] + NADPH ⇌ a (1',5'-dihydroxy-3'-oxo-2'-(3''-oxobutanoyl)cyclohexyl)-3,5-dioxohexanethioate-[PKS-acp] + NADP(+)  (intracellular)
   Genes: MetaCyc_GH30_1272_MONOMER

105. Hg:NADP+ oxidoreductase, EC 1.16.1.1
   H(+) + mercury(0) + NADP(+) ⇌ Hg(2+) + NADPH  (intracellular)
   Genes: MetaCyc_GH30_1252_MONOMER

106. MNXR20754_i, EC 4.99.1.2
   H(+) + phenylmercury acetate ⇌ Hg(2+) + benzene + acetate  (intracellular)
   Genes: MetaCyc_GH30_350_MONOMER

107. O3-acetyl-L-serine:thiosulfate 2-amino-2-carboxyethyltransferase (reducing, L-cysteine-forming), EC 2.5.1.47, 2.5.1.49, 4.2.99.8
   H(+) + thioredoxin + trioxidosulfanidosulfate(1-) + O-acetyl-L-serine zwitterion ⇌ thioredoxin disulfide + acetate + L-cysteine zwitterion + HSO(3)(-)  (intracellular)
   Genes: HY04AAS1_0231

108. O3-Acetyl-L-serine acetate-lyase (adding hydrogen sulfide), EC 2.5.1.47
   2 H(+) + acetate + L-selenocysteine zwitterion ⇌ H(+) + O-acetyl-L-serine zwitterion + hydrogen selenide  (intracellular)
   Genes: MetaCyc_GH30_243_MONOMER

109. MNXR24160_i, EC 2.8.1.7
   L-cysteine zwitterion + an L-cysteine desulfurase ⇌ L-alanine zwitterion + an [L-cysteine desulfurase]-S-sulfanyl-L-cysteine  (intracellular)

110. MNXR22178_i, EC 2.8.1.11
   a carboxy-adenylated small subunit of molybdopterin synthase + an [L-cysteine desulfurase]-S-sulfanyl-L-cysteine ⇌ a thiocarboxylated small subunit of molybdopterin synthase + AMP + an L-cysteine desulfurase  (intracellular)

111. MNXR63500_i, EC 2.8.1.12
   2 a small subunit of molybdopterin synthase + molybdopterin(3-) ⇌ 2 a thiocarboxylated small subunit of molybdopterin synthase + precursor Z + H2O  (intracellular)
   Genes: MetaCyc_GH30_1611_MONOMER

112. MNXR9544_i, EC 4.1.99.18
   diphosphate(3-) + precursor Z ⇌ GTP  (intracellular)
   Genes: MetaCyc_GH30_1612_MONOMER

113. MNXR22265_i
   AMP + an L-cysteine desulfurase + a thiocarboxy-adenylated-[ThiS-Protein] ⇌ an [L-cysteine desulfurase]-S-sulfanyl-L-cysteine + a carboxy-adenylated-[ThiS sulfur-carrier protein]  (intracellular)

114. MNXR24017_i, EC 2.7.7.73
   diphosphate(3-) + a carboxy-adenylated-[ThiS sulfur-carrier protein] ⇌ a ThiS sulfur-carrier protein + ATP  (intracellular)

115. MNXR24802_i, EC 2.8.1.10
   2-iminoacetate + 1-deoxy-D-xylulose 5-phosphate(2-) + a thiocarboxy-adenylated-[ThiS-Protein] ⇌ a ThiS sulfur-carrier protein + 2 H2O + (R,Z)- 2-(2-carboxy-4-methylthiazol-5(2H)-ylidene)ethyl phosphate  (intracellular)
   Genes: MetaCyc_GH30_1182_MONOMER

116. MNXR62641_i, EC 2.5.1.3
   2 H(+) + 2-Methyl-4-amino-5-hydroxymethylpyrimidine diphosphate + (R,Z)- 2-(2-carboxy-4-methylthiazol-5(2H)-ylidene)ethyl phosphate ⇌ diphosphate(3-) + CO(2) + thiamine(1+) monophosphate(2-)  (intracellular)
   Genes: MetaCyc_GH30_1212_MONOMER or MetaCyc_GH30_1619_MONOMER

117. MNXR20389_i, EC 1.4.4.2
   glycine + a [glycine-cleavage complex H protein] N6-lipoyl-L-lysine ⇌ a [glycine-cleavage complex H protein] N6-aminomethyldihydrolipoyl-L-lysine + CO(2)  (intracellular)

118. MNXR24112_i, EC 1.2.4.1
   H(+) + pyruvate + a [pyruvate dehydrogenase E2 protein] N6-lipoyl-L-lysine ⇌ CO(2) + a [pyruvate dehydrogenase E2 protein] N6-S-acetyldihydrolipoyl-L-lysine  (intracellular)

119. MNXR62612_i
   Thiamine diphosphate + a [pyruvate dehydrogenase E2 protein] N6-S-acetyldihydrolipoyl-L-lysine ⇌ a [pyruvate dehydrogenase E2 protein] N6-lipoyl-L-lysine + 2-Hydroxyethyl-ThPP  (intracellular)

120. 2-Acetolactate pyruvate-lyase (carboxylating), EC 2.2.1.6
   pyruvate + 2-Hydroxyethyl-ThPP ⇌ H(+) + 2-acetyllactate + Thiamine diphosphate  (intracellular)
   Genes: HY04AAS1_1202 or HY04AAS1_1203

121. MNXR19607_i, EC 1.2.4.2
   2 H(+) + a [2-oxoglutarate dehydrogenase E2 protein] N6-lipoyl-L-lysine + 2-oxoglutarate ⇌ a [2-oxoglutarate dehydrogenase E2 protein] N6-S-succinyldihydrolipoyl-L-lysine + CO(2)  (intracellular)

122. MNXR63852_i, EC 2.3.1.61
   H(+) + a [2-oxoglutarate dehydrogenase E2 protein] N6-dihydrolipoyl-L-lysine + succinyl-CoA ⇌ CoA + a [2-oxoglutarate dehydrogenase E2 protein] N6-S-succinyldihydrolipoyl-L-lysine  (intracellular)

123. MNXR61625_i
   CoA + 2-oxoglutarate + NAD(+) ⇌ NADH(2-) + CO(2) + succinyl-CoA  (intracellular)
   Genes: MetaCyc_GH30_344_MONOMER

124. MNXR64187_i, EC 6.2.1.5
   ADP + phosphate + succinyl-CoA ⇌ CoA + succinate(2-) + ATP  (intracellular)
   Genes: MetaCyc_GH30_958_MONOMER or MetaCyc_GH30_959_MONOMER or MetaCyc_GH30_1307_MONOMER

125. MNXR52112_i, EC 1.3.5.4
   succinate(2-) + a menaquinone ⇌ a menaquinol + fumarate(2-)  (intracellular)
   Genes: MetaCyc_GH30_656_MONOMER

126. MNXR62553_i, EC 1.7.5.2
   H2O + dinitrogen oxide + a menaquinone ⇌ 2 nitric oxide + a menaquinol  (intracellular)
   Genes: MetaCyc_GH30_367_MONOMER

127. MNXR63898_i, EC 1.12.99.6
   2 H(+) + H2 + a menaquinone ⇌ 2 H(+) + a menaquinol  (intracellular)
   Genes: MetaCyc_GH30_56_MONOMER or MetaCyc_GH30_1346_MONOMER or MetaCyc_GH30_1447_MONOMER or MetaCyc_GH30_57_MONOMER or MetaCyc_GH30_1473_MONOMER

128. MNXR63934_i, EC 1.3.5.3
   protoporphyrinogen(2-) + 3 a menaquinone ⇌ 3 a menaquinol + Protoporphyrin  (intracellular)

129. MNXR52452_i, EC 1.1.5.4
   a menaquinol + oxaloacetate ⇌ a menaquinone + (S)-malate  (intracellular)

130. MNXR37177_i, EC 1.1.5.4
   a quinone + (S)-malate ⇌ a quinol + oxaloacetate  (intracellular)
   Genes: MetaCyc_GH30_623_MONOMER

131. MNXR6776_i, EC 4.1.1.31
   oxaloacetate + phosphate ⇌ bicarbonate + phosphoenolpyruvate  (intracellular)

132. MNXR20175_i, EC 6.3.4.14
   H(+) + a carboxylated-biotinylated [BCCP dimer] + ADP + phosphate ⇌ ATP + bicarbonate + a biotinylated [BCCP dimer]  (intracellular)
   Genes: MetaCyc_GH30_806_MONOMER or MetaCyc_GH30_1482_MONOMER

133. R07641, EC 6.3.4.16, 6.3.5.5
   2 H(+) + carbamoyl phosphate(2-) + 2 ADP + phosphate ⇌ NH4(+) + 2 ATP + bicarbonate  (intracellular)
   Genes: MetaCyc_GH30_572_MONOMER or MetaCyc_GH30_985_MONOMER or MetaCyc_GH30_1158_MONOMER or MetaCyc_GH30_1424_MONOMER

134. MNXR61852_i, EC 6.4.1.2
   H(+) + ADP + phosphate + malonyl-CoA ⇌ acetyl-CoA(4-) + ATP + bicarbonate  (intracellular)
   Genes: MetaCyc_GH30_371_MONOMER or MetaCyc_GH30_806_MONOMER or MetaCyc_GH30_1482_MONOMER or MetaCyc_GH30_1063_MONOMER

135. MNXR63875_i, EC 6.4.1.2
   a biotinylated [BCCP dimer] + malonyl-CoA ⇌ a carboxylated-biotinylated [BCCP dimer] + acetyl-CoA(4-)  (intracellular)
   Genes: MetaCyc_GH30_1063_MONOMER

136. MNXR61851_i, EC 2.3.1.9
   CoA + acetoacetyl-CoA ⇌ 2 acetyl-CoA(4-)  (intracellular)

137. MNXR20687_i
   acetoacetate + L-3-aminobutanoyl-CoA(3-) ⇌ acetyl-CoA(4-) + (5S)-5-amino-3-oxohexanoic acid zwitterion  (intracellular)

138. MNXR21397_i, EC 6.3.1.-
   H(+) + diphosphate(3-) + N-acetylmuramoyl-L-alanyl-D-isoglutaminyl-N-(β-D-asparaginyl)-L-lysyl-D-alanyl-D-alanine-diphosphoundecaprenyl-N-acetylglucosamine + AMP ⇌ N-acetylmuramoyl-L-alanyl-D-isoglutaminyl-N-(β-D-asparatyl)-L-lysyl-D-alanyl-D-alanine-diphosphoundecaprenyl-N-acetylglucosamine + NH4(+) + ATP  (intracellular)
   Genes: MetaCyc_GH30_1651_MONOMER

139. MNXR37222_i, EC 2.5.1.61
   4 H(+) + H2O + 4 porphobilinogen(1-) ⇌ 4 H(+) + 4 NH4(+) + hydroxymethylbilane  (intracellular)
   Genes: MetaCyc_GH30_1276_MONOMER

140. MNXR32575_i, EC 4.2.1.75
   H2O + uroporphyrinogen III(8-) ⇌ hydroxymethylbilane  (intracellular)
   Genes: MetaCyc_GH30_662_MONOMER

141. L-glutamate:ferredoxin oxidoreductase (deaminating), EC 1.4.7.1
   3 H(+) + NH4(+) + 2 reduced ferredoxin + 2-oxoglutarate ⇌ 2 oxidized ferredoxin + H2O + L-glutamate  (intracellular)
   Genes: MetaCyc_GH30_1106_MONOMER or MetaCyc_GH30_1246_MONOMER

142. hydrogen:ferredoxin oxidoreductase, EC 1.12.7.2, 1.12.99.-
   2 H(+) + reduced ferredoxin ⇌ oxidized ferredoxin + H2  (intracellular)
   Genes: MetaCyc_GH30_1346_MONOMER

143. hydrogen:NAD+, ferredoxin oxidoreductase, EC 1.12.1.4
   5 H(+) + NADH(2-) + 2 reduced ferredoxin ⇌ 2 oxidized ferredoxin + NAD(+) + 2 H2  (intracellular)
   Genes: MetaCyc_GH30_1346_MONOMER

144. MNXR61480_i, EC 1.2.7.3
   CO(2) + 2 reduced ferredoxin + succinyl-CoA ⇌ CoA + 2 oxidized ferredoxin + 2-oxoglutarate  (intracellular)

145. MNXR3068_i, EC 1.1.1.286, 1.1.1.41
   D-threo-isocitrate(3-) + NAD(+) ⇌ NADH(2-) + CO(2) + 2-oxoglutarate  (intracellular)
   Genes: MetaCyc_GH30_1480_MONOMER

146. MNXR23288_i, EC 6.4.1.7
   2 H(+) + oxalatosuccinate(3-) + ADP + phosphate ⇌ CO(2) + H2O + 2-oxoglutarate + ATP  (intracellular)
   Genes: MetaCyc_GH30_1483_MONOMER

147. R09094
   H(+) + formate ⇌ CO(2) + H2  (intracellular)
   Genes: MetaCyc_GH30_1344_MONOMER